One subsystem of Achromobacter xylosoxidans GCA_001276025.1 (cristalzucsd/Achromobacter_xylosoxidans), a genome-scale metabolic model of Achromobacter xylosoxidans: 8 reactions and 2 genes.
The model file names no subsystems; reactions are grouped by the subsystem or pathway that their identifiers have in BiGG, VMH, KEGG or MetaCyc, so a group may be only a fragment of its pathway.

- H2O + NADH -> (R)-NADHX in the cytoplasm. NADH hydratase, encoded by G_KOQ23321__46__1 [KOQ23321.1].
- Adenosine 5'-(3-{5-[(2S)-5-carbamoyl-2-hydroxy-3,4-dihydropyridin-1-yl]-5-deoxy-?-D-ribofuranosyl} dihydrogen diphosphate) <-> (R)-NADHX in the cytoplasm. NADHX epimerase, encoded by G_KOQ34775__46__1 [KOQ34775.1].
- H2O + NADPH -> (R)-NADPHX in the cytoplasm. NADPH hydratase, encoded by G_KOQ23321__46__1 [KOQ23321.1].
- (R)-NADPHX <-> (S)-NADPHX in the cytoplasm. NADPHX epimerase, encoded by G_KOQ34775__46__1 [KOQ34775.1].
- ADP + (S)-NADPHX -> H+ + Phosphate + NADPH + AMP in the cytoplasm. NADPHX dehydratase, encoded by G_KOQ34775__46__1 [KOQ34775.1].
- H2O + NADPH -> (S)-NADPHX in the cytoplasm. NADPH hydratase, encoded by G_KOQ23321__46__1 [KOQ23321.1].
- H2O + NADH -> Adenosine 5'-(3-{5-[(2S)-5-carbamoyl-2-hydroxy-3,4-dihydropyridin-1-yl]-5-deoxy-?-D-ribofuranosyl} dihydrogen diphosphate) in the cytoplasm. NADH hydratase, encoded by G_KOQ23321__46__1 [KOQ23321.1].
- ADP + Adenosine 5'-(3-{5-[(2S)-5-carbamoyl-2-hydroxy-3,4-dihydropyridin-1-yl]-5-deoxy-?-D-ribofuranosyl} dihydrogen diphosphate) -> H+ + Phosphate + NADH + AMP in the cytoplasm. NADHX dehydratase, encoded by G_KOQ34775__46__1 [KOQ34775.1].

Subsystem: Metabolite Repair